PHAs Metabolism in an organism or community that the file does not name
Subsystem of SRR9220738.asm1 (Gibbons-Lab/2021_microbiome_course_data), a genome-scale metabolic model of an organism or community that the file does not name. It holds 68 reactions and 2 genes.
The model file names no subsystems; reactions are grouped by the subsystem or pathway that their identifiers have in BiGG, VMH, KEGG or MetaCyc, so a group may be only a fragment of its pathway.

1. 3 hydroxyacyl Coa dehydratase   3R  3 hydroxypentanoyl CoA (RECOAH8)
   3 Hydroxpypentoyl CoA ⇌ H2O + Pent-2-enoyl-CoA  (cytosol)

2. R hydroxy acyl CoA thioesterase  C50 (RHACOAE50)
   3 Hydroxpypentoyl CoA + H2O → 3 Hydroxypentanoic acid + CoA + H+  (cytosol)
   Genes: k141_7_57

3. 3R  3 Hydroxyacyl CoANADP oxidoreductase (RHACOAR100), EC 1.1.1.36
   3-Oxodecanoyl-CoA + H+ + NADPH ⇌ (R)-Hydroxydecanoyl-CoA + NADP+  (cytosol)
   Genes: k141_35_321

4. R hydroxy acyl CoA thioesterase  C100 (RHACOAE100)
   (R)-Hydroxydecanoyl-CoA + H2O → 3 hydroxydecanoic acid + CoA + H+  (cytosol)
   Genes: k141_7_57

5. R 3 Hydroxyacid Acyl CoA Synthetase  C100 (ACSPHAC100)
   3 hydroxydecanoic acid + ATP + CoA → (R)-Hydroxydecanoyl-CoA + AMP + Diphosphate  (cytosol)

6. R  Hydroxyacyl CoANADP oxidoreductase (RHACOAR120)
   3-Oxododecanoyl-CoA + H+ + NADPH ⇌ (R)-3-Hydroxydodecanoyl-CoA + NADP+  (cytosol)
   Genes: k141_35_321

7. R hydroxy acyl CoA thioesterase  C120 (RHACOAE120)
   (R)-3-Hydroxydodecanoyl-CoA + H2O → 3 Hydroxydodecanoic acid + CoA + H+  (cytosol)
   Genes: k141_7_57

8. R 3 Hydroxyacid Acyl CoA Synthetase  C120 (ACSPHAC120)
   3 Hydroxydodecanoic acid + ATP + CoA → (R)-3-Hydroxydodecanoyl-CoA + AMP + Diphosphate  (cytosol)

9. R  Hydroxyacyl CoANADP oxidoreductase (RHACOAR121d5)
   3 oxo 5Z dodedecenyl CoA + H+ + NADPH ⇌ (R)-Hydroxydodecanoyl-5-en-CoA + NADP+  (cytosol)
   Genes: k141_35_321

10. R hydroxy acyl CoA thioesterase  C121 (RHACOAE121)
   (R)-Hydroxydodecanoyl-5-en-CoA + H2O → 3 Hydroxydodecanoic 5 en acid + CoA + H+  (cytosol)
   Genes: k141_7_57

11. R 3 Hydroxyacid Acyl CoA Synthetase  C121 (ACSPHAC121)
   3 Hydroxydodecanoic 5 en acid + ATP + CoA → (R)-Hydroxydodecanoyl-5-en-CoA + AMP + Diphosphate  (cytosol)

12. R  Hydroxyacyl CoANADP oxidoreductase (RHACOAR121d6)
   3 oxo 6Z dodedecenyl CoA + H+ + NADPH ⇌ 3 hydroxy 6Z dodedecenyl CoA + NADP+  (cytosol)
   Genes: k141_35_321

13. R hydroxy acyl CoA thioesterase  C121d6 (RHACOAE121d6)
   3 hydroxy 6Z dodedecenyl CoA + H2O → 3 Hydroxydodecanoic 6 en acid + CoA + H+  (cytosol)
   Genes: k141_7_57

14. R 3 Hydroxyacid Acyl CoA Synthetase  C121d6 (ACSPHAC121d6)
   3 Hydroxydodecanoic 6 en acid + ATP + CoA → 3 hydroxy 6Z dodedecenyl CoA + AMP + Diphosphate  (cytosol)

15. 3R  3 Hydroxyacyl CoANADP oxidoreductase (RHACOAR140), EC 1.1.1.36
   3-Oxotetradecanoyl-CoA + H+ + NADPH ⇌ (R)-3-hydroxytetradecanoyl-coa + NADP+  (cytosol)
   Genes: k141_35_321

16. R hydroxy acyl CoA thioesterase  C140 (RHACOAE140)
   (R)-3-hydroxytetradecanoyl-coa + H2O → 3 Hydroxytetradecanoic acid + CoA + H+  (cytosol)
   Genes: k141_7_57

17. R 3 Hydroxyacid Acyl CoA Synthetase  C140 (ACSPHAC140)
   3 Hydroxytetradecanoic acid + ATP + CoA → (R)-3-hydroxytetradecanoyl-coa + AMP + Diphosphate  (cytosol)

18. R  Hydroxyacyl CoANADP oxidoreductase (RHACOAR141d5)
   3 oxo 5Z tetradecenyl CoA + H+ + NADPH ⇌ 3 hydroxy 5Z tetradecenyl CoA + NADP+  (cytosol)
   Genes: k141_35_321

19. R hydroxy acyl CoA thioesterase  C141 (RHACOAE141d5)
   3 hydroxy 5Z tetradecenyl CoA + H2O → 3 hydroxy 5Z tetradecenic acid + CoA + H+  (cytosol)
   Genes: k141_7_57

20. R 3 Hydroxyacid Acyl CoA Synthetase  C141 (ACSPHAC141d5)
   3 hydroxy 5Z tetradecenic acid + ATP + CoA → 3 hydroxy 5Z tetradecenyl CoA + AMP + Diphosphate  (cytosol)

21. R  Hydroxyacyl CoANADP oxidoreductase (RHACOAR141d7)
   3 oxo 7Z tetradecenyl CoA + H+ + NADPH ⇌ (R)-3-hydroxy-cis-myristol-7-eoyl-CoA + NADP+  (cytosol)
   Genes: k141_35_321

22. R hydroxy acyl CoA thioesterase  C141 (RHACOAE141)
   (R)-3-hydroxy-cis-myristol-7-eoyl-CoA + H2O → 3 hydroxy cis myristol 7 en + CoA + H+  (cytosol)
   Genes: k141_7_57

23. R 3 Hydroxyacid Acyl CoA Synthetase  C141 (ACSPHAC141)
   3 hydroxy cis myristol 7 en + ATP + CoA → (R)-3-hydroxy-cis-myristol-7-eoyl-CoA + AMP + Diphosphate  (cytosol)

24. R  Hydroxyacyl CoANADP oxidoreductase (RHACOAR142)
   3 oxo 5Z 8Z tetradec dienyl CoA + H+ + NADPH ⇌ 3 hydroxy 5Z 8Z tetradecedienyl CoA + NADP+  (cytosol)
   Genes: k141_35_321

25. R hydroxy acyl CoA thioesterase  C142 (RHACOAE142)
   3 hydroxy 5Z 8Z tetradecedienyl CoA + H2O → 3 hydroxy 5Z 8Z tetradecedienic acid + CoA + H+  (cytosol)
   Genes: k141_7_57

26. R 3 Hydroxyacid Acyl CoA Synthetase  C142 (ACSPHAC142)
   3 hydroxy 5Z 8Z tetradecedienic acid + ATP + CoA → 3 hydroxy 5Z 8Z tetradecedienyl CoA + AMP + Diphosphate  (cytosol)

27. 3R  3 Hydroxyacyl CoANADP oxidoreductase (RHACOAR60), EC 1.1.1.36
   3-Oxohexanoyl-CoA + H+ + NADPH ⇌ (R)-Hydroxyhexanoyl-CoA + NADP+  (cytosol)
   Genes: k141_35_321

28. R hydroxy acyl CoA thioesterase  C60 (RHACOAE60)
   (R)-Hydroxyhexanoyl-CoA + H2O → 3 hydroxyhexanoic acid + CoA + H+  (cytosol)
   Genes: k141_7_57

29. R 3 Hydroxyacid Acyl CoA Synthetase  C60 (ACSPHAC60)
   3 hydroxyhexanoic acid + ATP + CoA → (R)-Hydroxyhexanoyl-CoA + AMP + Diphosphate  (cytosol)

30. 3R  3 Hydroxyacyl CoANADP oxidoreductase (RHACOAR70)
   3 oxoheptanoyl CoA + H+ + NADPH ⇌ 3 Hydroxyheptanoyl CoA + NADP+  (cytosol)
   Genes: k141_35_321

31. R hydroxy acyl CoA thioesterase  C70 (RHACOAE70)
   3 Hydroxyheptanoyl CoA + H2O → 3 hydroxyheptanoic acid + CoA + H+  (cytosol)
   Genes: k141_7_57

32. R 3 Hydroxyacid Acyl CoA Synthetase  C70 (ACSPHAC70)
   3 hydroxyheptanoic acid + ATP + CoA → 3 Hydroxyheptanoyl CoA + AMP + Diphosphate  (cytosol)

33. 3R  3 Hydroxyacyl CoANADP oxidoreductase (RHACOAR80), EC 1.1.1.36
   3-Oxooctanoyl-CoA + H+ + NADPH ⇌ (R)-Hydroxyoctanoyl-CoA + NADP+  (cytosol)
   Genes: k141_35_321

34. R hydroxy acyl CoA thioesterase  C80 (RHACOAE80)
   (R)-Hydroxyoctanoyl-CoA + H2O → 3 hydroxyoctanoic acid + CoA + H+  (cytosol)
   Genes: k141_7_57

35. 3R  3 Hydroxyacyl CoANADP oxidoreductase (RHACOAR90)
   3 Oxononanoyl CoA + H+ + NADPH ⇌ 3 Hydroxynonanoyl CoA + NADP+  (cytosol)
   Genes: k141_35_321

36. R hydroxy acyl CoA thioesterase  C90 (RHACOAE90)
   3 Hydroxynonanoyl CoA + H2O → 3 hydroxynonanoic acid + CoA + H+  (cytosol)
   Genes: k141_7_57

37. R 3 Hydroxyacid Acyl CoA Synthetase  C90 (ACSPHAC90)
   3 hydroxynonanoic acid + ATP + CoA → 3 Hydroxynonanoyl CoA + AMP + Diphosphate  (cytosol)

38. R  Hydroxyacyl CoANADP oxidoreductase (RHACOARP100)
   3 Oxophenyldecanoyl CoA + H+ + NADPH ⇌ 3 Hydroxyphenyldecanoyl CoA + NADP+  (cytosol)
   Genes: k141_35_321

39. R hydroxy phenyl acyl CoA thioesterase  Phenyl C100 (RHACOAEP100)
   3 Hydroxyphenyldecanoyl CoA + H2O → 3 Hydroxy 10 phenyldecanoic acid + CoA + H+  (cytosol)
   Genes: k141_7_57

40. R 3 Hydroxyacid Acyl CoA Synthetase  Phenyl C100 (ACSPHACP100)
   3 Hydroxy 10 phenyldecanoic acid + ATP + CoA → 3 Hydroxyphenyldecanoyl CoA + AMP + Diphosphate  (cytosol)

41. R  Hydroxyacyl CoANADP oxidoreductase (RHACOARP40)
   3 Oxophenylbutanoyl CoA + H+ + NADPH ⇌ 3 Hydroxyphenylbutanoyl CoA + NADP+  (cytosol)
   Genes: k141_35_321

42. R hydroxy phenyl acyl CoA thioesterase  Phenyl C40 (RHACOAEP40)
   3 Hydroxyphenylbutanoyl CoA + H2O → 3 Hydroxyphenylbutanoic acid + CoA + H+  (cytosol)
   Genes: k141_7_57

43. R 3 Hydroxyacid Acyl CoA Synthetase  Phenyl C40 (ACSPHACP40)
   3 Hydroxyphenylbutanoic acid + ATP + CoA → 3 Hydroxyphenylbutanoyl CoA + AMP + Diphosphate  (cytosol)

44. R  Hydroxyacyl CoANADP oxidoreductase (RHACOARP50)
   3 Oxophenylpentanoyl CoA + H+ + NADPH ⇌ 3 Hydroxyphenylpentanoyl CoA + NADP+  (cytosol)
   Genes: k141_35_321

45. R hydroxy phenyl acyl CoA thioesterase  Phenyl C50 (RHACOAEP50)
   3 Hydroxyphenylpentanoyl CoA + H2O → 3 Hydroxy 5 phenylpentanoic acic + CoA + H+  (cytosol)
   Genes: k141_7_57

46. R 3 Hydroxyacid Acyl CoA Synthetase  Phenyl C50 (ACSPHACP50)
   3 Hydroxy 5 phenylpentanoic acic + ATP + CoA → 3 Hydroxyphenylpentanoyl CoA + AMP + Diphosphate  (cytosol)

47. R  Hydroxyacyl CoANADP oxidoreductase (RHACOARP60)
   3 Oxophenylhexanoyl CoA + H+ + NADPH ⇌ 3 Hydroxyphenylhexanoyl CoA + NADP+  (cytosol)
   Genes: k141_35_321

48. R hydroxy phenyl acyl CoA thioesterase  Phenyl C60 (RHACOAEP60)
   3 Hydroxyphenylhexanoyl CoA + H2O → 3 Hydroxy 6 phenylhexanoic acid + CoA + H+  (cytosol)
   Genes: k141_7_57

49. R 3 Hydroxyacid Acyl CoA Synthetase  Phenyl C60 (ACSPHACP60)
   3 Hydroxy 6 phenylhexanoic acid + ATP + CoA → 3 Hydroxyphenylhexanoyl CoA + AMP + Diphosphate  (cytosol)

50. R  Hydroxyacyl CoANADP oxidoreductase (RHACOARP70)
   3 Oxophenylheptanoyl CoA + H+ + NADPH ⇌ 3 Hydroxyphenylheptanoyl CoA + NADP+  (cytosol)
   Genes: k141_35_321

51. R hydroxy phenyl acyl CoA thioesterase  Phenyl C70 (RHACOAEP70)
   3 Hydroxyphenylheptanoyl CoA + H2O → 3 Hydroxy 7 phenylheptanoic acid + CoA + H+  (cytosol)
   Genes: k141_7_57

52. R 3 Hydroxyacid Acyl CoA Synthetase  Phenyl C70 (ACSPHACP70)
   3 Hydroxy 7 phenylheptanoic acid + ATP + CoA → 3 Hydroxyphenylheptanoyl CoA + AMP + Diphosphate  (cytosol)

53. R  Hydroxyacyl CoANADP oxidoreductase (RHACOARP80)
   3 Oxophenyloctanoyl CoA + H+ + NADPH ⇌ 3 Hydroxyphenyloctanoyl CoA + NADP+  (cytosol)
   Genes: k141_35_321

54. R hydroxy phenyl acyl CoA thioesterase  Phenyl C80 (RHACOAEP80)
   3 Hydroxyphenyloctanoyl CoA + H2O → 3 Hydroxy 8 phenyloctanoic acid + CoA + H+  (cytosol)
   Genes: k141_7_57

55. R 3 Hydroxyacid Acyl CoA Synthetase  Phenyl C80 (ACSPHACP80)
   3 Hydroxy 8 phenyloctanoic acid + ATP + CoA → 3 Hydroxyphenyloctanoyl CoA + AMP + Diphosphate  (cytosol)

56. R  Hydroxyacyl CoANADP oxidoreductase (RHACOARP90)
   3 Oxophenylnonanoyl CoA + H+ + NADPH ⇌ 3 Hydroxyphenylnonanoyl CoA + NADP+  (cytosol)
   Genes: k141_35_321

57. R hydroxy phenyl acyl CoA thioesterase  Phenyl C90 (RHACOAEP90)
   3 Hydroxyphenylnonanoyl CoA + H2O → 3 Hydroxy 9 phenylnonanoic acid + CoA + H+  (cytosol)
   Genes: k141_7_57

58. R 3 Hydroxyacid Acyl CoA Synthetase  Phenyl C90 (ACSPHACP90)
   3 Hydroxy 9 phenylnonanoic acid + ATP + CoA → 3 Hydroxyphenylnonanoyl CoA + AMP + Diphosphate  (cytosol)

59. R  Hydroxyacyl CoANADP oxidoreductase (RHACOART60)
   3 Oxo 6 acetylthiohexanoyl CoA + H+ + NADPH ⇌ 3 Hydroxy 6 acetylthiohexanoyl CoA + NADP+  (cytosol)
   Genes: k141_35_321

60. R hydroxy acetylthio acyl CoA thioesterase  Acetylthio C60 (RHACOAET60)
   3 Hydroxy 6 acetylthiohexanoyl CoA + H2O → 3 Hydroxy 6acetylthiohexanoic acid + CoA + H+  (cytosol)
   Genes: k141_7_57

61. R 3 Hydroxyacid Acyl CoA Synthetase  Acetylthio C60 (ACSPHACT60)
   3 Hydroxy 6acetylthiohexanoic acid + ATP + CoA → 3 Hydroxy 6 acetylthiohexanoyl CoA + AMP + Diphosphate  (cytosol)

62. R 3 Hydroxyacid Acyl CoA Synthetase  C101 (ACSPHAC101)
   3 Hydroxy 4Z decenic acid + ATP + CoA → 3 Hydroxy 4Z decenoyl CoA + AMP + Diphosphate  (cytosol)

63. 3 hydroxyacyl Coa dehydratase   R  3 hydroxy  4Z  decenyl CoA (RECOAH26)
   3 Hydroxy 4Z decenoyl CoA ⇌ 2 trans 4 cis decadienoyl CoA + H2O  (cytosol)

64. R hydroxy phenyl acyl CoA thioesterase  C101 (RHACOAEP101)
   3 Hydroxy 4Z decenoyl CoA + H2O → 3 Hydroxy 4Z decenic acid + CoA + H+  (cytosol)
   Genes: k141_7_57

65. R 3 Hydroxyacid Acyl CoA Synthetase  C160 (ACSPHAC160)
   3 Hydroxyhexadecanoic acid + ATP + CoA → 3 Hydroxyhexadecanoyl CoA + AMP + Diphosphate  (cytosol)

66. R hydroxy acyl CoA thioesterase  C160 (RHACOAE160)
   3 Hydroxyhexadecanoyl CoA + H2O → 3 Hydroxyhexadecanoic acid + CoA + H+  (cytosol)
   Genes: k141_7_57

67. R 3 Hydroxyacid Acyl CoA Synthetase  Acetylthio C40 (ACSPHACT40)
   3 Hydroxy 4 acetylthiobutanoic acid + ATP + CoA → 3 Hydroxy 4 acetylthiobutanyl CoA + AMP + Diphosphate  (cytosol)

68. R hydroxy acetylthio acyl CoA thioesterase  Acetylthio C40 (RHACOAET40)
   3 Hydroxy 4 acetylthiobutanyl CoA + H2O → 3 Hydroxy 4 acetylthiobutanoic acid + CoA + H+  (cytosol)
   Genes: k141_7_57

Genes: k141_7_57, k141_35_321